E. coli iJR904 (bioasp/meneco-pp): Cysteine Metabolism
Organism: an organism or community that the file does not name
11 reactions.
The model file names no subsystems; reactions are grouped by the subsystem or pathway that their identifiers have in BiGG, VMH, KEGG or MetaCyc, so a group may be only a fragment of its pathway.

- Cys Gly C5H10N2O3S + H2O => cys-L + Glycine in the cytosol. Alanyl aminopeptidase (cys-gly) (EC 3.4.11.1, 3.4.11.2, 3.4.11.23), no gene assigned.
- cys-D + H2O => Pyruvate + Hydrogen sulfide + Ammonium in the cytosol. D-cysteine desulfhydrase (EC 4.4.1.15), no gene assigned.
- O-Acetyl-L-serine + Hydrogen sulfide => Acetate + H+ + cys-L in the cytosol. Cysteine synthase (EC 2.5.1.47, 2.5.1.65), no gene assigned.
- 3-Sulfino-L-alanine + 2 H+ => ala-L + Sulfur dioxide in the cytosol. L-cysteine sulfinic acid desulfurase (EC 4.1.1.12, 4.4.1.1), no gene assigned.
- Hydrogen cyanide + Mercaptopyruvate => Pyruvate + Thiocyanate + H+ in the cytosol. 3-mercaptopyruvate sulfurtransferase (EC 2.8.1.2), no gene assigned.
- ATP C10H12N5O13P3 + GTP C10H12N5O14P3 + H2O + Sulfate => Diphosphate + Phosphate + GDP C10H12N5O11P2 + Adenosine 5'-phosphosulfate in the cytosol. Sulfate adenyltransferase (EC 2.7.7.4), no gene assigned.
- Adenosine 5'-phosphosulfate + ATP C10H12N5O13P3 => ADP C10H12N5O10P2 + H+ + 3'-Phosphoadenylyl sulfate in the cytosol. Adenylyl-sulfate kinase (EC 2.7.1.25), no gene assigned.
- 3'-Phosphoadenylyl sulfate + Reduced thioredoxin => Sulfite + 2 H+ + Oxidized thioredoxin + Adenosine 3',5'-bisphosphate in the cytosol. Phosphoadenylyl-sulfate reductase (thioredoxin) (EC 1.8.4.8), no gene assigned.
- H2O + Adenosine 3',5'-bisphosphate => Phosphate + AMP C10H12N5O7P in the cytosol. 3',5'-bisphosphate nucleotidase (EC 3.1.3.7, 3.1.3.97), no gene assigned.
- Glutaredoxin (reduced) + 3'-Phosphoadenylyl sulfate => Sulfite + 2 H+ + Adenosine 3',5'-bisphosphate + Glutaredoxin (oxidized) in the cytosol. Phosphoadenylyl-sulfate reductase (glutaredoxin) (EC 1.8.4.8), no gene assigned.
- Acetyl-CoA + ser-L <=> O-Acetyl-L-serine + CoA in the cytosol. Serine O-acetyltransferase (EC 2.3.1.30), no gene assigned.